Sulfur cycle - Leptotrichia hofstadii
KEGG pathway lhf01320
Organism: Leptotrichia hofstadii (Prokaryotes > Bacteria > Fusobacteriota > Leptotrichia)
Genes are placed on KEGG's reference pathway by orthology. The organism may not use every step.
Only part of this genome's gene assignments is listed here.
Class: Pathway map

Sulfur is one of the six most common chemical elements CHNOPS that constitute living organisms. This map shows a biogeochemical cycle of sulfur compounds and how different microorganisms are responsible for chemical transformations under different environments including atmospheric, hydrospheric and lithospheric environments. Details of chemical reactions and responsible enzymes are shown in map00920 for Sulfur metabolism. Here chemical transformations are represented by KEGG modules, including sulfur reduction from elemental sulfur to hydrogen sulfide by sulfur-reducing bacteria and archaea, sulfide oxidation from hydrogen sulfide to elemental sulfur by sulfur-oxidizing phototrophs, sulfur oxidataion from thiosulfate to sulfate by sulfur-oxidizing chemotrophs, dissimilatory sulfate reduction by sulfate-reducing bacteria and archaea, and assimilatory sulfate reduction by both prokaryotes and eukaryotes excluding animals.

Reactions:
- Sulfate => Adenylyl sulfate. ATP + Sulfate <=> Diphosphate + Adenylyl sulfate (R00529, EC 2.7.7.4). Catalysed by sulfate adenylyltransferase subunit 1: JCM16775_2041; sulfate adenylyltransferase subunit 2: JCM16775_2042.
- Adenylyl sulfate => Sulfite. AMP + Sulfite + FAD <=> Adenylyl sulfate + FADH2 (R08553, EC 1.8.99.2). Catalysed by adenylylsulfate reductase, subunit A: JCM16775_2044; adenylylsulfate reductase, subunit B: JCM16775_2043.
- Hydrogen sulfide => L-Cysteine. O-Acetyl-L-serine + Hydrogen sulfide <=> L-Cysteine + Acetate (R00897, EC 2.5.1.47). Catalysed by cysteine synthase: JCM16775_0056.

Other genes on the map:
- JCM16775_2046: nitrite and sulfite reductase 4Fe-4S region [K00392; EC 1.8.7.1]

Modules complete in this genome:
- Cysteine biosynthesis, serine => cysteine (M00021)
